panAcidaminococcus_fermentans (opencobra/cobratoolbox): genome-scale metabolic model of Acidaminococcus fermentans DSM 20731
File panAcidaminococcus_fermentans.mat in the GitHub repository opencobra/cobratoolbox.
Created by DEMETER, Molecular Systems Physiology group

The model has 1102 reactions, 1013 metabolites and 636 genes. Metabolites by compartment: cytosol 896, extracellular space 117.

Subsystems (reactions, genes):
- Transport, extracellular: 128, 79
- Exchange/demand reaction: 124, 106
- Fatty acid synthesis: 109, 7
- Glycerophospholipid metabolism: 106, 13
- Nucleotide interconversion: 56, 21
- Cell wall biosynthesis: 31, 18
- Lipopolysaccharide biosynthesis: 30, 14
- Folate metabolism: 29, 19
- Valine, leucine, and isoleucine metabolism: 25, 22
- Methionine and cysteine metabolism: 23, 22
- Glycolysis/gluconeogenesis: 21, 23
- Arginine and proline metabolism: 20, 23
- Citric acid cycle: 19, 14
- Peptide metabolism: 18, 4
- NAD metabolism: 18, 13
- Pyruvate metabolism: 16, 15
- Butanoate metabolism: 15, 4
- Histidine metabolism: 15, 17
- Aminosugar metabolism: 14, 14
- Glycine, serine, alanine, and threonine metabolism: 14, 16
- Pyrimidine synthesis: 14, 16
- Vitamin B2 metabolism: 13, 12
- Terpenoid backbone biosynthesis: 13, 8
- Pyrimidine catabolism: 13, 10
- CoA synthesis: 11, 10
- Purine synthesis: 11, 10
- Phenylalanine metabolism: 11, 17
- Pentose phosphate pathway: 11, 11
- Tryptophan metabolism: 10, 10
- Glyoxylate and dicarboxylate metabolism: 10, 9
- Fatty acid oxidation: 9, 6
- Alanine and aspartate metabolism: 9, 11
- Lysine metabolism: 8, 8
- Propanoate metabolism: 8, 10
- Urea cycle: 8, 7
- Thiamine metabolism: 8, 8
- Vitamin B6 metabolism: 7, 11
- Vitamin B12 metabolism: 7, 1
- Starch and sucrose metabolism: 7, 4
- Glutamate metabolism: 7, 8
- Pentose and glucuronate interconversions: 6, 8
- Tyrosine metabolism: 5, 4
- Glutathione metabolism: 5, 6
- Biotin metabolism: 5, 5
- Ubiquinone and other terpenoid-quinone biosynthesis: 5, 0
- Nucleotide salvage pathway: 4, 4
- Reactions with no subsystem: 4, 15
- Cholesterol metabolism: 4, 3
- Fructose and mannose metabolism: 4, 4
- Unassigned: 4, 5
- Purine catabolism: 3, 5
- Ascorbate and aldarate metabolism: 3, 4
- Sulfur metabolism: 3, 7
- Aminobenzoate degradation: 2, 2
- Beta-alanine metabolism: 2, 1
- Heme synthesis: 2, 2
- Nucleotide sugar metabolism: 2, 3
- Galactose metabolism: 2, 4
- Benzoate degradation: 1, 3
- tRNA Charging: 1, 2
- Tetrahydrobiopterin metabolism: 1, 1
- Miscellaneous: 1, 0
- Squalene and cholesterol synthesis: 1, 1
- Taurine and hypotaurine metabolism: 1, 2
- Oxidative phosphorylation: 1, 2
- Vitamin A metabolism: 1, 1
- Carbon fixation in photosynthetic organisms: 1, 1
- ROS detoxification: 1, 2
- Bile acid synthesis: 1, 1

Biomass reaction biomassPan: 0.0030965 10-Formyltetrahydrofolate + 0.0030965 2-Demethylmenaquinone 8 + 0.0030965 5-Methyltetrahydrofolate + 0.0030965 acyl carrier protein + 0.025011 Peptidoglycan polymer (n subunits) + 0.0030965 Adenosylcobalamin + 0.42793 L-alanine + 0.0030965 S-Adenosyl-L-methionine + 0.2467 L-arginine + 0.20083 L-asparagine + 0.20083 L-aspartate + 40.1102 ATP + 0.0030965 calcium(2+) + 0.0030965 Chloride + 0.010648 cardiolipin (tetraoctadecanoyl, n-C18:0) + 0.010648 cardiolipin (14-methyl-hexadecanoyl, anteiso-C17) + 0.010648 cardiolipin (15-methyl-hexadecanoyl, iso-C17) + 0.0030965 Coenzyme A + 0.0030965 Co2+ + 0.025011 core oligosaccharide lipid A + 0.084104 CTP + 0.0030965 Cu2+ + 0.076146 L-cysteine + 0.014148 dATP + 0.017892 dCTP + 0.017892 dGTP + DNA replication + 0.014148 dTTP + 0.0030965 Flavin adenine dinucleotide oxidized + 0.0030965 Fe2+ + 0.0030965 Fe3+ + 0.21909 L-glutamine + 0.21909 L-glutamate + 0.50987 Glycine + 0.0030965 Reduced glutathione + 0.13541 GTP + 35.5403 Water + 0.079264 L-histidine + 0.2418 L-isoleucine + 0.0030965 potassium + 0.37539 L-leucine + 0.28544 L-lysine + 0.1278 L-methionine + 0.0030965 magnesium + 0.0030965 Mn2+ + 0.0030965 Menaquinone 8 + 0.0030965 Nicotinamide adenine dinucleotide + 0.0030965 Nicotinamide adenine dinucleotide phosphate + 0.010648 phosphatidylethanolamine (dioctadecanoyl, n-C18:0) + 0.010648 Phosphatidylethanolamine (14-methyl-hexadecanoyl, anteiso-C17) + 0.010648 Phosphatidylethanolamine (15-methyl-hexadecanoyl, iso-C17) + 0.010648 Phosphatidylglycerol (dioctadecanoyl, n-C18:0) + 0.010648 Phosphatidylglycerol (14-methyl-hexadecanoyl, anteiso-C17) + 0.010648 Phosphatidylglycerol (15-methyl-hexadecanoyl, iso-C17) + 0.15452 L-phenylalanine + 0.0030965 Protoheme + 0.18435 L-proline + Protein biosynthesis + 0.0030965 Putrescine + 0.0030965 Pyridoxal 5-phosphate + 0.0030965 Ubiquinone-8 + 0.0030965 Riboflavin + RNA transcription + 0.17946 L-serine + 0.0030965 Siroheme + 0.0030965 sulfate + 0.0030965 Spermidine + 0.0030965 5,6,7,8-Tetrahydrofolate + 0.0030965 Thiamine diphosphate + 0.21107 L-threonine + 0.047202 L-tryptophan + 0.12068 L-tyrosine + 0.025011 Undecaprenyl diphosphate + 0.090832 UTP + 0.35223 L-valine + 0.0030965 Zinc => 0.025011 Peptidoglycan polymer (n-1 subunits) + 40 ADP + 0.0030965 apoprotein + Produced biomass + 0.0030965 Cobinamide + 0.0030965 5,6-Dimethylbenzimidazole + 40 proton + 39.9969 hydrogenphosphate + 0.4846 Diphosphate